Organism: Homo sapiens
Category: Metabolite Pathway / Metabolic

Description:
A triglyceride (TG, triacylglycerol, TAG, or triacylglyceride) is an ester derived from glycerol and three fatty acids. Triglycerides are the main constituents of body fat in humans and other animals, as well as vegetable fat. They are also present in the blood to enable the bidirectional transference of adipose fat and blood glucose from the liver, and are a major component of human skin oils. (Wikipedia) De novo biosynthesis of triglycerides is also known as the phosphatidic acid pathway, and it is mainly associated with the liver and adipose tissue. All membrane-localized enzymes are coloured dark green in the image. First, dihydroxyacetone phosphate (or glycerone phosphate) from glycolysis is used by the cytosolic enzyme glycerol-3-phosphate dehydrogenase [NAD(+)] to synthesize sn-glycerol 3-phosphate. Second, the mitochondrial outer membrane enzyme glycerol-3-phosphate acyltransferase esterifies an acyl-group to the sn-1 position of sn-glycerol 3-phosphate to form 1-acyl-sn-glycerol 3-phosphate (lysophosphatidic acid or LPA). The next three steps are localized to the endoplasmic reticulum membrane. The enzyme 1-acyl-sn-glycerol-3-phosphate acyltransferase converts LPA into phosphatidic acid (1,2-diacyl-sn-glycerol 3-phosphate) by esterifying an acyl-group to the sn-2 position of the glycerol backbone. Next, magnesium-dependent phosphatidate phosphatase catalyzes the conversion of phosphatidic acid into diacylglycerol. Last, the enzyme diacylglycerol O-acyltransferase synthesizes triacylglycerol from diacylglycerol and a fatty acyl-CoA.

Proteins:
Glycerol-3-phosphate acyltransferase 1, mitochondrial (GPAM, Q9HCL2); Glycerol-3-phosphate dehydrogenase [NAD(+)], cytoplasmic (GPD1, P21695); 1-acyl-sn-glycerol-3-phosphate acyltransferase alpha (AGPAT1, Q99943); Diacylglycerol O-acyltransferase 1 (DGAT1, O75907); Phosphatidate phosphatase LPIN1 (LPIN1, Q14693)

Metabolites:
Coenzyme A; DG(i-22:0/i-14:0/0:0); Dihydroxyacetone phosphate; Glycerol 3-phosphate; Hydrogen Ion; Isodocosanoyl-CoA; Isotetradecanoyl-CoA; LPA(i-22:0/0:0); NAD; NADH; Octanoyl-CoA; PA(i-22:0/i-14:0); Phosphate; TG(i-22:0/i-14:0/8:0); Water

Steps:
1. NADH + Dihydroxyacetone phosphate + Hydrogen Ion => NAD + Glycerol 3-phosphate; catalysed by Glycerol-3-phosphate dehydrogenase [NAD(+)], cytoplasmic (GPD1)
2. Isodocosanoyl-CoA + Glycerol 3-phosphate => Coenzyme A + LPA(i-22:0/0:0); catalysed by Glycerol-3-phosphate acyltransferase 1, mitochondrial (GPAM)
3. LPA(i-22:0/0:0) + Isotetradecanoyl-CoA => Coenzyme A + PA(i-22:0/i-14:0); catalysed by 1-acyl-sn-glycerol-3-phosphate acyltransferase alpha (AGPAT1)
4. Water + PA(i-22:0/i-14:0) => DG(i-22:0/i-14:0/0:0) + Phosphate; catalysed by Phosphatidate phosphatase LPIN1 (LPIN1)
5. DG(i-22:0/i-14:0/0:0) + Octanoyl-CoA => Coenzyme A + TG(i-22:0/i-14:0/8:0); catalysed by Diacylglycerol O-acyltransferase 1 (DGAT1)

Linked pathways:
Glycolysis via Dihydroxyacetone phosphate

References:
PMID 18238778, PMID 21873652, PMID 16214399, PMID 8944226, PMID 24549054, PMID 7772607, PMID 14702039, PMID 17974005

Pathway: De Novo Triacylglycerol Biosynthesis TG(i-22:0/i-14:0/8:0) (SMP0042171, PW043075)